867914.5 (emmamglass/PATHGENN): Phenylalanine, tyrosine and tryptophan biosynthesis
Organism: Staphylococcus aureus LAC
19 reactions and 24 genes.
The model file names no subsystems; reactions are grouped by the subsystem or pathway that their identifiers have in BiGG, VMH, KEGG or MetaCyc, so a group may be only a fragment of its pathway.
Gene identifiers with a prefix, such as sau:SA1558, appear to be sequence matches in KEGG and can belong to other species.

1. Dahpsyn-Rxn.N (rxn38069_c), EC 2.5.1.54, 4.1.2.15
   D-Erythrose4-phosphate + H2O + Phosphoenolpyruvate => Phosphate + DAHP  (cytosol)
   Genes: sau:SA1558

2. 3-Dehydroquinate-Synthase-Rxn.D (rxn32559_c), EC 4.2.3.4
   DAHP => Phosphate + 5-Dehydroquinate  (cytosol)
   Genes: sac:SACOL1505

3. 3-DEHYDROQUINATE-DEHYDRATASE-RXN (rxn30580_c), EC 4.2.1.10
   5-Dehydroquinate <=> 3-Dehydroshikimate + H2O  (cytosol)
   Genes: sac:SACOL0873 or puv:PUV_21100

4. Shikimate 5-Dehydrogenase (rxn27110_c), EC 1.1.1.25, 1.1.1.282
   Shikimate + NADP <=> NADPH + H+ + 3-Dehydroshikimate  (cytosol)
   Genes: sac:SACOL1652 or msu:MS0133 or puv:PUV_21100

5. L-Arogenate hydro-lyase (decarboxylating) (rxn19253_c), EC 4.2.1.51, 4.2.1.91
   Pretyrosine + H+ => L-Phenylalanine + H2O + CO2  (cytosol)
   Genes: sac:SACOL1977 or klw:DA718_06690 or vow:A9237_17550

6. L-arogenate:2-oxoglutarate aminotransferase (rxn37694_c), EC 2.6.1.57, 2.6.1.78
   Oxaloacetate + Pretyrosine <=> L-Aspartate + Prephenate  (cytosol)
   Genes: mdv:C5Q96_00430

7. Prephenate Dehydratase (rxn33346_c), EC 4.2.1.51, 4.2.1.91
   H+ + Prephenate => Phenylpyruvate + H2O + CO2  (cytosol)
   Genes: sac:SACOL1977 or klw:DA718_06690 or vow:A9237_17550

8. Prephenate Dehydrogenase (rxn33078_c), EC 1.3.1.12
   NAD + Prephenate => p-hydroxyphenylpyruvate + NADH + CO2  (cytosol)
   Genes: sam:MW1252

9. ATP:shikimate 3-phosphotransferase (rxn38710_c), EC 2.7.1.71
   ATP + Shikimate <=> ADP + H+ + 3-phosphoshikimate  (cytosol)
   Genes: sac:SACOL1596

10. 3-Phosphoshikimate 1-Carboxyvinyltransferase (rxn33166_c), EC 2.5.1.19
   3-phosphoshikimate + Phosphoenolpyruvate => 5-O--1-Carboxyvinyl-3-phosphoshikimate + Phosphate  (cytosol)
   Genes: sam:MW1354 or een:BBD30_05545

11. Chorismate Synthase (rxn32460_c), EC 4.2.3.5
   5-O--1-Carboxyvinyl-3-phosphoshikimate => Phosphate + Chorismate  (cytosol)
   Genes: sac:SACOL1506

12. Chorismate Mutase (rxn33299_c), EC 5.4.99.5
   Chorismate => Prephenate  (cytosol)
   Genes: sau:SA1558 or sau:SA1469

13. ANS (rxn38043_c), EC 4.1.3.27
   L-Glutamine + Chorismate => Pyruvate + L-Glutamate + H+ + Anthranilate  (cytosol)
   Genes: sam:MW1255 or sax:USA300HOU_1302

14. ANPRT (rxn38274_c), EC 2.4.2.18
   Anthranilate + PRPP => N-5-phosphoribosyl-anthranilate + PPi + H+  (cytosol)
   Genes: daa:AKL17_1428 or sac:SACOL1405

15. Pra Isomerase (rxn28082_c), EC 5.3.1.24
   N-5-phosphoribosyl-anthranilate <=> 1-(2-carboxyphenylamino)-1-deoxyribulose 5-phosphate  (cytosol)
   Genes: sah:SaurJH1_1461

16. 1-(2-Carboxyphenylamino)-1-deoxy-D-ribulose-5-phosphate (rxn33706_c), EC 4.1.1.48
   1-(2-carboxyphenylamino)-1-deoxyribulose 5-phosphate + H+ => H2O + CO2 + Indoleglycerol phosphate  (cytosol)
   Genes: sam:MW1257

17. (1S,2R)-1-C-(Indol-3-Yl)Glycerol 3-Phosphate D-Glyceraldehyde-3-Phosphate-Lyase (rxn33281_c), EC 4.1.2.8, 4.2.1.20
   Indoleglycerol phosphate <=> indol + Glyceraldehyde3-phosphate  (cytosol)
   Genes: sam:MW1259 or sam:MW1260

18. L-Serine hydro-lyase (adding indoleglycerol-phosphate) (rxn30979_c), EC 4.2.1.122, 4.2.1.20
   L-Serine + indol => L-Tryptophan + H2O  (cytosol)
   Genes: sam:MW1259 or sam:MW1260

19. Chorismate Pyruvate-Lyase (Amino-Accepting; Anthranilate-Forming) (rxn32242_c), EC 4.1.3.27
   NH3 + Chorismate => H2O + Pyruvate + H+ + Anthranilate  (cytosol)
   Genes: sam:MW1255 or sax:USA300HOU_1302